# Phospholipid Biosynthesis CL(19:0cycw7/16:1(9Z)/14:0/16:1(9Z)) (SMP0001391, PW001375)

Organism: Escherichia coli
Category: Metabolite Pathway / Metabolic

## Summary
Phospholipids are membrane components in E. coli. The major phospholipids of E. coli are phosphatidylethanolamine, phosphatidylglycerol, and cardiolipin. All phospholipids contain sn-glycerol-3-phosphate esterified with fatty acids at the sn-1 and sn-2 positions. The reaction starts from a glycerone phosphate (dihydroxyacetone phosphate) produced in glycolysis. The glycerone phosphate is transformed into an sn-glycerol 3-phosphate (glycerol 3 phosphate) by NADPH-driven glycerol-3-phosphate dehydrogenase. sn-Glycerol 3-phosphate is transformed to a 1-acyl-sn-glycerol 3-phosphate (lysophosphatidic acid). This can be achieved by an sn-glycerol-3-phosphate acyltransferase that interacts either with a long-chain acyl-CoA or with an acyl-[acp]. The 1-acyl-sn-glycerol 3-phosphate is transformed into a 1,2-diacyl-sn-glycerol 3-phosphate (phosphatidic acid) through a 1-acylglycerol-3-phosphate O-acyltransferase. This compound is then converted into a CPD-diacylglycerol through a CTP phosphatidate cytididyltransferase. CPD-diacylglycerol can be transformed either into an L-1-phosphatidylserine or an L-1-phosphatidylglycerol-phosphate through a phosphatidylserine synthase or a phosphatidylglycerophosphate synthase, respectively. The L-1-phosphatidylserine transforms into L-1-phosphatidylethanolamine through a phosphatidylserine decarboxylase. On the other hand, L-1-phosphatidylglycerol-phosphate gets transformed into an L-1-phosphatidyl-glycerol through a phosphatidylglycerophosphatase. These 2 products combine to produce a cardiolipin and an ethanolamine. The L-1 phosphatidyl-glycerol can also interact with cardiolipin synthase resulting in a glycerol and a cardiolipin.

## Proteins
1-acyl-sn-glycerol-3-phosphate acyltransferase (plsC, P26647); Glycerol-3-phosphate dehydrogenase [NAD(P)+] (gpsA, P0A6S7); Phosphatidylglycerophosphatase A (pgpA, P18200); CDP-diacylglycerol--serine O-phosphatidyltransferase (pssA, P23830); Acyl carrier protein (acpP, P0A6A8); Glycerol-3-phosphate acyltransferase (plsB, P0A7A7); CDP-diacylglycerol--glycerol-3-phosphate 3-phosphatidyltransferase (pgsA, P0ABF8); cardiolipin synthase c (clsC, P75919); Phosphatidate cytidylyltransferase (cdsA, P0ABG1); Phosphatidylserine decarboxylase proenzyme (psd, P0A8K1); Phosphatidylglycerophosphatase B (pgpB, P0A924)

## Metabolites
CDP-DG(19:1(9Z)/18:1(9Z)); CL(19:0cycv8c/16:1(9Z)/14:0/16:1(9Z)); Carbon dioxide; Coenzyme A; Cytidine monophosphate; Cytidine triphosphate; DG(19:1(9Z)/18:1(9Z)/0:0); Dihydroxyacetone phosphate; Ethanolamine; Glycerol 3-phosphate; Hydrogen Ion; L-Serine; LPA(18:1(9Z)/0:0); NADP; NADPH; Octadecenoyl-CoA (N-C18:1CoA); PE(19:0cycv8c/14:0(3-OH)); PG(16:1(9Z)/16:1(9Z)); PGP(16:1(9Z)/16:1(9Z)); PGP(18:1(9Z)/18:1(9Z)); PS(19:0cycv8c/14:0(3-OH)); PS(19:iso/18:1(9Z)); Phosphate; Pyrophosphate; Stearoyl-CoA; Water

## Reactions
1. Dihydroxyacetone phosphate + Hydrogen Ion + NADPH => NADP + Glycerol 3-phosphate; catalysed by glycerol-3-phosphate dehydrogenase (aerobic) (gpsA); EC 1.1.1.94
2. Acyl carrier protein (acpP) + Glycerol 3-phosphate => Acyl carrier protein (acpP) + LPA(18:1(9Z)/0:0); catalysed by Glycerol-3-phosphate acyltransferase (plsB)
3. LPA(18:1(9Z)/0:0) + Stearoyl-CoA => Coenzyme A + DG(19:1(9Z)/18:1(9Z)/0:0); catalysed by 1-acyl-sn-glycerol-3-phosphate acyltransferase (plsC)
4. Cytidine triphosphate + Hydrogen Ion + DG(19:1(9Z)/18:1(9Z)/0:0) => CDP-DG(19:1(9Z)/18:1(9Z)) + Pyrophosphate; catalysed by Phosphatidate cytidylyltransferase (cdsA)
5. CDP-DG(19:1(9Z)/18:1(9Z)) + Glycerol 3-phosphate => Cytidine monophosphate + Hydrogen Ion + PGP(18:1(9Z)/18:1(9Z)); catalysed by CDP-diacylglycerol--glycerol-3-phosphate 3-phosphatidyltransferase (pgsA)
6. CDP-DG(19:1(9Z)/18:1(9Z)) + L-Serine => Cytidine monophosphate + Hydrogen Ion + PS(19:iso/18:1(9Z)); catalysed by CDP-diacylglycerol--serine O-phosphatidyltransferase (pssA)
7. Acyl carrier protein (acpP) + LPA(18:1(9Z)/0:0) => Acyl carrier protein (acpP) + DG(19:1(9Z)/18:1(9Z)/0:0); catalysed by 1-acyl-sn-glycerol-3-phosphate acyltransferase (plsC)
8. Octadecenoyl-CoA (N-C18:1CoA) + Glycerol 3-phosphate => Coenzyme A + LPA(18:1(9Z)/0:0); catalysed by Glycerol-3-phosphate acyltransferase (plsB)
9. PGP(16:1(9Z)/16:1(9Z)) + Water => PG(16:1(9Z)/16:1(9Z)) + Phosphate; catalysed by phosphatidylglycerophosphatase (pgpB, pgpA)
10. Hydrogen Ion + PS(19:0cycv8c/14:0(3-OH)) => PE(19:0cycv8c/14:0(3-OH)) + Carbon dioxide; catalysed by Phosphatidylserine decarboxylase proenzyme (psd)
11. PE(19:0cycv8c/14:0(3-OH)) + PG(16:1(9Z)/16:1(9Z)) => Ethanolamine + CL(19:0cycv8c/16:1(9Z)/14:0/16:1(9Z)); catalysed by cardiolipin synthase c (clsC)

## Linked pathways
glycolysis and pyruvate dehydrogenase (SMP00807)

## References
PMID 26443744, PMID 8041620, PMID 9278503, PMID 16738553, PMID 10074094, PMID 6251087, PMID 6997313, PMID 1557036, PMID 2995358, PMID 2002065, PMID 9205837, PMID 3042771, PMID 7610040, PMID 3003065, PMID 8195097, PMID 9097040, PMID 2846511, PMID 8940025